Lyngbya_aestuarii_BL_J01_net_KBase_model (jackmeersman/ComputationalBiologyResearch): Histidine metabolism
Organism: Lyngbya aestuarii
16 reactions and 21 genes.
The model file names no subsystems; reactions are grouped by the subsystem or pathway that their identifiers have in BiGG, VMH, KEGG or MetaCyc, so a group may be only a fragment of its pathway.

- 2-Oxoglutarate + L-histidinol-phosphate <=> L-Glutamate + imidazole acetol-phosphate in the cytosol_0. 5-Amino-2-oxopentanoate:2-oxoglutarate aminotransferase (EC 2.6.1.9), encoded by kb|g.210635.CDS.2875.
- L-Glutamate + Formamide => H2O + N-Formimino-L-glutamate in the cytosol_0. N-Formimino-L-glutamate formiminohydrolase (EC 3.5.3.8), encoded by kb|g.210635.CDS.753.
- L-Glutamate + 5-Formiminotetrahydrofolate <=> Tetrahydrofolate + N-Formimino-L-glutamate in the cytosol_0. 5-Formiminotetrahydrofolate:L-glutamate N-formiminotransferase (EC 2.1.2.5), encoded by kb|g.210635.CDS.2057.
- ATP + PRPP => PPi + H+ + Phosphoribosyl-ATP in the cytosol_0. 1 5 phospho D ribosyl ATP diphosphate phospho alpha D ribosyl transferase (EC 2.4.2.17), encoded by ((kb|g.210635.CDS.6039 or kb|g.210635.CDS.4409)) or ((kb|g.210635.CDS.4308)).
- H2O + Phosphoribosyl-ATP => PPi + 2 H+ + Phosphoribosyl-AMP in the cytosol_0. Phosphoribosyl-ATP pyrophosphohydrolase (EC 3.6.1.31), encoded by (kb|g.210635.CDS.5022 or kb|g.210635.CDS.1966) and (kb|g.210635.CDS.5022 or kb|g.210635.CDS.1966).
- H2O + Phosphoribosyl-AMP <=> phosphoribosylformiminoaicar-phosphate in the cytosol_0. 1-(5-phospho-D-ribosyl)-AMP 1,6-hydrolase (EC 3.5.4.19), encoded by (kb|g.210635.CDS.5022 or kb|g.210635.CDS.1966) and (kb|g.210635.CDS.5022 or kb|g.210635.CDS.1966).
- H+ + phosphoribosylformiminoaicar-phosphate <=> phosphoribulosylformimino-AICAR-phosphate in the cytosol_0. N 5 Phospho D ribosylformimino 5 amino 1 5 phospho D ribosyl 4 imidazolecarboxamide ketol isomerase (EC 5.3.1.16), encoded by kb|g.210635.CDS.5864.
- L-Glutamine + phosphoribulosylformimino-AICAR-phosphate => L-Glutamate + 2 H+ + D-erythro-imidazol-glycerol-phosphate + AICAR in the cytosol_0. Imidazole-glycerol-3-phosphate synthase (EC 2.4.2.-, 4.1.3.-, 4.3.2.10), encoded by (kb|g.210635.CDS.3410) and (kb|g.210635.CDS.3685).
- D-erythro-imidazol-glycerol-phosphate => H2O + imidazole acetol-phosphate in the cytosol_0. D-erythro-1-(Imidazol-4-yl)glycerol 3-phosphate hydro-lyase (EC 4.2.1.19), encoded by kb|g.210635.CDS.4611.
- H2O + L-histidinol-phosphate => Phosphate + L-Histidinol in the cytosol_0. L-Histidinol-phosphate phosphohydrolase (EC 3.1.3.15), encoded by kb|g.210635.CDS.2845.
- NAD + L-Histidinol <=> NADH + H+ + L-Histidinal in the cytosol_0. L-Histidinol:NAD+ oxidoreductase (EC 1.1.1.23), encoded by ((kb|g.210635.CDS.1311)) or ((kb|g.210635.CDS.1311)).
- H2O + NAD + L-Histidinal => NADH + 2 H+ + L-Histidine in the cytosol_0. L-Histidinal:NAD+ oxidoreductase (EC 1.1.1.23), encoded by ((kb|g.210635.CDS.1311)) or ((kb|g.210635.CDS.1311)).
- H+ + L-Histidine <=> CO2 + Histamine in the cytosol_0. L histidine carboxy lyase histamine forming (EC 4.1.1.22, 4.1.1.28), encoded by kb|g.210635.CDS.4532 or kb|g.210635.CDS.4058.
- H2O + N-Formyl-L-aspartate <=> L-Aspartate + Formate in the cytosol_0. N-Formyl-L-aspartate amidohydrolase (EC 3.5.1.15, 3.5.1.8), encoded by kb|g.210635.CDS.4805.
- H2O + NAD + Imidazole acetaldehyde => NADH + 2 H+ + 4-Imidazoleacetate in the cytosol_0. Imidazole acetaldehyde:NAD+ oxidoreductase (EC 1.2.1.3), encoded by kb|g.210635.CDS.4524 or kb|g.210635.CDS.1989 or kb|g.210635.CDS.5126.
- H+ + 4-Imidazolone-5-propanoate <=> H2O + Urocanate in the cytosol_0. 4,5-Dihydro-4-oxo-5-imidazolepropanoate hydro-lyase (EC 4.2.1.49), encoded by kb|g.210635.CDS.2134.

Genes: kb|g.210635.CDS.2875, kb|g.210635.CDS.6039, kb|g.210635.CDS.4409, kb|g.210635.CDS.4308, kb|g.210635.CDS.2845, kb|g.210635.CDS.1311, kb|g.210635.CDS.5022, kb|g.210635.CDS.1966, kb|g.210635.CDS.5864, kb|g.210635.CDS.4805, kb|g.210635.CDS.3410, kb|g.210635.CDS.3685, kb|g.210635.CDS.4524, kb|g.210635.CDS.1989, kb|g.210635.CDS.5126, kb|g.210635.CDS.753, kb|g.210635.CDS.2134, kb|g.210635.CDS.4532, kb|g.210635.CDS.4058, kb|g.210635.CDS.4611, kb|g.210635.CDS.2057